NL_bin_34_pep (JianfengLiu1/Biohydrogen_GEMs_iMeta): Methionine Metabolism
Organism: an organism or community that the file does not name
13 reactions and 10 genes.
The model file names no subsystems; reactions are grouped by the subsystem or pathway that their identifiers have in BiGG, VMH, KEGG or MetaCyc, so a group may be only a fragment of its pathway.

reaction | equation | compartment | EC | gene rule | PMID
Homoserine O trans acetylase | Acetyl-CoA + L-Homoserine -> O Acetyl L homoserine + Coenzyme A | cytosol | 2.3.1.31 | NL_bin_34_GM000882 | -
O acetylhomoserine  thiol  lyase | O Acetyl L homoserine + Methanethiol -> Acetate + H+ + L-Methionine | cytosol | 2.5.1.49 | NL_bin_34_GM000673 | -
Methionine oxidation (spontaneous) | Hydrogen peroxide + L-Methionine -> H2O + L-Methionine Sulfoxide | cytosol | - | none (spontaneous) | -
L-methionine-S-oxide reductase | L-Methionine Sulfoxide + Reduced thioredoxin -> H2O + L-Methionine + Oxidized thioredoxin | cytosol | 1.8.4.13, 1.8.4.14 | NL_bin_34_GM000684 or NL_bin_34_GM001399 | -
Methionine oxidation 2 (spontaneous) | Hydrogen peroxide + L-Methionine -> H2O + L-methionine-R-sulfoxide | cytosol | - | none (spontaneous) | -
L-methionine-R-sulfoxide reductase | L-methionine-R-sulfoxide + Reduced thioredoxin -> H2O + L-Methionine + Oxidized thioredoxin | cytosol | 1.8.4.14 | NL_bin_34_GM000684 or NL_bin_34_GM001399 | -
MS_1 | L-Homocysteine + 5 Methyltetrahydropteroyltri L glutamate C25H36N8O12 <-> Tetrahydropteroyltri L glutamate C24H34N8O12 + L-Methionine | cytosol | - | NL_bin_34_GM001819 | -
O acetylhomoserine  thiol  lyase | O Acetyl L homoserine + Hydrogen sulfide -> Acetate + H+ + L-Homocysteine | cytosol | 2.5.1.49 | NL_bin_34_GM000673 | -
Adenosylhomocysteinase | S-Adenosyl-L-homocysteine + H2O <-> Adenosine + L-Homocysteine | cytosol | 3.3.1.1 | NL_bin_34_GM001882 | -
Homocysteine S-methyltransferase | S-Adenosyl-L-methionine + L-Homocysteine -> S-Adenosyl-L-homocysteine + H+ + L-Methionine | cytosol | 2.1.1.10 | NL_bin_34_GM000566 or NL_bin_34_GM001849 | -
Methionine synthase | 5-Methyltetrahydrofolate + L-Homocysteine -> H+ + L-Methionine + 5,6,7,8-Tetrahydrofolate | cytosol | 2.1.1.13 | NL_bin_34_GM000565 or NL_bin_34_GM000566 or NL_bin_34_GM000671 | -
Homoserine O-succinyltransferase | L-Homoserine + Succinyl-CoA -> Coenzyme A + O-Succinyl-L-homoserine | cytosol | 2.3.1.46 | NL_bin_34_GM000882 | -
O succinylhomoserine lyase  elimination   reversible | H2O + O-Succinyl-L-homoserine -> 2-Oxobutanoate + H+ + Ammonium + Succinate | cytosol | 2.5.1.48, 4.2.99.9 | - | -